Organism: Bos taurus
Category: Metabolite Pathway / Metabolic
Propagated by homology from SMP0022674

## Reactions among these elements
1. Dihydroxyacetone phosphate + NADH => Glycerol 3-phosphate + NAD; enzyme: Glycerol-3-phosphate dehydrogenase [NAD(+)], cytoplasmic (GPD1)
2. Gondoyl-CoA + Glycerol 3-phosphate => Coenzyme A + LysoPA(20:1(11Z)/0:0); enzyme: Glycerol-3-phosphate acyltransferase (GNPAT)
3. LysoPA(20:1(11Z)/0:0) + Tetracosanoyl-CoA   => Coenzyme A + PA(20:1(11Z)/24:0); enzyme: 1-Acyl-sn-glycerol-3-phosphate acyltransferase (AGPAT1)
4. PA(20:1(11Z)/24:0) + Water => DG(20:1(11Z)/24:0/0:0) + Phosphate; enzyme: Phosphatidate phosphatase
5. DG(20:1(11Z)/24:0/0:0) + Eicosapentaenoyl-CoA => TG(20:1(11Z)/24:0/20:5(5Z,8Z,11Z,14Z,17Z)) + Coenzyme A; enzyme: Diacylglycerol O-acyltransferase

## Proteins
Glycerol-3-phosphate dehydrogenase [NAD(+)], cytoplasmic (GPD1, Q5EA88)

## Metabolites
Coenzyme A; DG(20:1(11Z)/24:0/0:0); Dihydroxyacetone phosphate; Eicosapentaenoyl-CoA; Glycerol 3-phosphate; Gondoyl-CoA; Hydrogen Ion; LysoPA(20:1(11Z)/0:0); NAD; NADH; PA(20:1(11Z)/24:0); Phosphate; Tetracosanoyl-CoA  ; TG(20:1(11Z)/24:0/20:5(5Z,8Z,11Z,14Z,17Z)); Water

## Summary
A triglyceride (TG, triacylglycerol, TAG, or triacylglyceride) is an ester derived from glycerol and three fatty acids. Triglycerides are the main constituents of body fat in humans and other animals, as well as vegetable fat. They are also present in the blood to enable the bidirectional transference of adipose fat and blood glucose from the liver, and are a major component of human skin oils. (Wikipedia) De novo biosynthesis of triglycerides is also known as the phosphatidic acid pathway, and it is mainly associated with the liver and adipose tissue. All membrane-localized enzymes are coloured dark green in the image. First, dihydroxyacetone phosphate (or glycerone phosphate) from glycolysis is used by the cytosolic enzyme glycerol-3-phosphate dehydrogenase [NAD(+)] to synthesize sn-glycerol 3-phosphate. Second, the mitochondrial outer membrane enzyme glycerol-3-phosphate acyltransferase esterifies an acyl-group to the sn-1 position of sn-glycerol 3-phosphate to form 1-acyl-sn-glycerol 3-phosphate (lysophosphatidic acid or LPA). The next three steps are localized to the endoplasmic reticulum membrane. The enzyme 1-acyl-sn-glycerol-3-phosphate acyltransferase converts LPA into phosphatidic acid (1,2-diacyl-sn-glycerol 3-phosphate) by esterifying an acyl-group to the sn-2 position of the glycerol backbone. Next, magnesium-dependent phosphatidate phosphatase catalyzes the conversion of phosphatidic acid into diacylglycerol. Last, the enzyme diacylglycerol O-acyltransferase synthesizes triacylglycerol from diacylglycerol and a fatty acyl-CoA.

## References
PMID 16305752, PMID 16276094, PMID 11860120, PMID 19393038, PMID 11827942, PMID 12077321

Pathway: De Novo Triacylglycerol Biosynthesis TG(20:1(11Z)/24:0/20:5(5Z,8Z,11Z,14Z,17Z)) (SMP0155354, PW157023)